One subsystem of bin50_IDBA_re-assembly_contigs.fa_assembly.RAST.mdl (vicru93/Community-scale-metabolic-modelling-in-AD), a genome-scale metabolic model of an organism or community that the file does not name: 10 reactions and 23 genes.
The model file names no subsystems; reactions are grouped by the subsystem or pathway that their identifiers have in BiGG, VMH, KEGG or MetaCyc, so a group may be only a fragment of its pathway.

1. alpha,alpha-Trehalose:orthophosphate beta-D-glucosyltransferase, EC 2.4.1.64
   Phosphate + TRHL <=> D-Glucose + beta-D-Glucose 1-phosphate  (cytosol)
   Genes: bin50_IDBA_re-assembly_contigs.fa_assembly.RAST.CDS.984 and bin50_IDBA_re-assembly_contigs.fa_assembly.RAST.CDS.937

2. Amylomaltase (maltotetraose), EC 2.4.1.8, 3.2.1.20, 4.2.1.131, 2.4.1.25
   Maltose + Maltotetraose <=> D-Glucose + Maltopentaose  (cytosol)
   Genes: bin50_IDBA_re-assembly_contigs.fa_assembly.RAST.CDS.1854_mRNA and bin50_IDBA_re-assembly_contigs.fa_assembly.RAST.CDS.1854

3. Maltose:phosphate 1-beta-D-glucosyltransferase, EC 2.4.1.8
   Phosphate + Maltose <=> D-Glucose + beta-D-Glucose 1-phosphate  (cytosol)
   Genes: bin50_IDBA_re-assembly_contigs.fa_assembly.RAST.CDS.984 and bin50_IDBA_re-assembly_contigs.fa_assembly.RAST.CDS.937

4. Amylomaltase (maltopentaose), EC 2.4.1.8, 3.2.1.20, 4.2.1.131, 2.4.1.25
   Maltose + Maltopentaose <=> D-Glucose + Maltohexaose  (cytosol)
   Genes: bin50_IDBA_re-assembly_contigs.fa_assembly.RAST.CDS.1854_mRNA and bin50_IDBA_re-assembly_contigs.fa_assembly.RAST.CDS.1854

5. Amylomaltase (maltotriose), EC 2.4.1.8, 3.2.1.20, 4.2.1.131, 2.4.1.25
   Maltose + Amylotriose <=> D-Glucose + Maltotetraose  (cytosol)
   Genes: bin50_IDBA_re-assembly_contigs.fa_assembly.RAST.CDS.1854_mRNA and bin50_IDBA_re-assembly_contigs.fa_assembly.RAST.CDS.1854

6. Maltodextrin glucosidase (maltotriose), EC 2.4.1.8, 3.2.1.20
   H2O + Amylotriose <=> D-Glucose + Maltose  (cytosol)
   Genes: bin50_IDBA_re-assembly_contigs.fa_assembly.RAST.CDS.1083 and bin50_IDBA_re-assembly_contigs.fa_assembly.RAST.CDS.292

7. cellobiose:phosphate alpha-D-glucosyltransferase, EC 2.4.1.20
   Phosphate + CELB <=> D-Glucose + Glucose-1-phosphate  (cytosol)
   Genes: bin50_IDBA_re-assembly_contigs.fa_assembly.RAST.CDS.646_mRNA and bin50_IDBA_re-assembly_contigs.fa_assembly.RAST.CDS.647 and bin50_IDBA_re-assembly_contigs.fa_assembly.RAST.CDS.646 and bin50_IDBA_re-assembly_contigs.fa_assembly.RAST.CDS.212_mRNA and bin50_IDBA_re-assembly_contigs.fa_assembly.RAST.CDS.212 and bin50_IDBA_re-assembly_contigs.fa_assembly.RAST.CDS.647_mRNA

8. ATP:alpha-D-glucose-1-phosphate adenylyltransferase, EC 2.7.7.27
   ATP + Glucose-1-phosphate => PPi + ADPglucose  (cytosol)
   Genes: bin50_IDBA_re-assembly_contigs.fa_assembly.RAST.CDS.1934 and bin50_IDBA_re-assembly_contigs.fa_assembly.RAST.CDS.1934_mRNA

9. maltose glucohydrolase, EC 3.2.1.20
   H2O + Maltose => 2 D-Glucose  (cytosol)
   Genes: bin50_IDBA_re-assembly_contigs.fa_assembly.RAST.CDS.1083 and bin50_IDBA_re-assembly_contigs.fa_assembly.RAST.CDS.292

10. cellobiose glucohydrolase, EC 3.2.1.21, 3.2.1.74
   H2O + CELB => 2 D-Glucose  (cytosol)
   Genes: (bin50_IDBA_re-assembly_contigs.fa_assembly.RAST.CDS.1293_mRNA and bin50_IDBA_re-assembly_contigs.fa_assembly.RAST.CDS.195 and bin50_IDBA_re-assembly_contigs.fa_assembly.RAST.CDS.323 and bin50_IDBA_re-assembly_contigs.fa_assembly.RAST.CDS.195_mRNA and bin50_IDBA_re-assembly_contigs.fa_assembly.RAST.CDS.4_mRNA and bin50_IDBA_re-assembly_contigs.fa_assembly.RAST.CDS.1293 and bin50_IDBA_re-assembly_contigs.fa_assembly.RAST.CDS.4 and bin50_IDBA_re-assembly_contigs.fa_assembly.RAST.CDS.835) or bin50_IDBA_re-assembly_contigs.fa_assembly.RAST.CDS.1602

Genes: bin50_IDBA_re-assembly_contigs.fa_assembly.RAST.CDS.1083, bin50_IDBA_re-assembly_contigs.fa_assembly.RAST.CDS.292, bin50_IDBA_re-assembly_contigs.fa_assembly.RAST.CDS.1854_mRNA, bin50_IDBA_re-assembly_contigs.fa_assembly.RAST.CDS.1854, bin50_IDBA_re-assembly_contigs.fa_assembly.RAST.CDS.1934, bin50_IDBA_re-assembly_contigs.fa_assembly.RAST.CDS.1934_mRNA, bin50_IDBA_re-assembly_contigs.fa_assembly.RAST.CDS.984, bin50_IDBA_re-assembly_contigs.fa_assembly.RAST.CDS.937, bin50_IDBA_re-assembly_contigs.fa_assembly.RAST.CDS.1293_mRNA, bin50_IDBA_re-assembly_contigs.fa_assembly.RAST.CDS.195, bin50_IDBA_re-assembly_contigs.fa_assembly.RAST.CDS.323, bin50_IDBA_re-assembly_contigs.fa_assembly.RAST.CDS.195_mRNA, bin50_IDBA_re-assembly_contigs.fa_assembly.RAST.CDS.4_mRNA, bin50_IDBA_re-assembly_contigs.fa_assembly.RAST.CDS.1293, bin50_IDBA_re-assembly_contigs.fa_assembly.RAST.CDS.4, bin50_IDBA_re-assembly_contigs.fa_assembly.RAST.CDS.835, bin50_IDBA_re-assembly_contigs.fa_assembly.RAST.CDS.1602, bin50_IDBA_re-assembly_contigs.fa_assembly.RAST.CDS.646_mRNA, bin50_IDBA_re-assembly_contigs.fa_assembly.RAST.CDS.647, bin50_IDBA_re-assembly_contigs.fa_assembly.RAST.CDS.646, bin50_IDBA_re-assembly_contigs.fa_assembly.RAST.CDS.212_mRNA, bin50_IDBA_re-assembly_contigs.fa_assembly.RAST.CDS.212, bin50_IDBA_re-assembly_contigs.fa_assembly.RAST.CDS.647_mRNA

Subsystem: Starch and sucrose metabolism